Porphyrin and chlorophyll metabolism in Planctopirus limnophila DSM 3776
Subsystem of KBase model GCF_000092105.1, a genome-scale metabolic model of Planctopirus limnophila DSM 3776. It holds 22 reactions and 16 genes.
The model file names no subsystems; reactions are grouped by the subsystem or pathway that their identifiers have in BiGG, VMH, KEGG or MetaCyc, so a group may be only a fragment of its pathway.

1. Uroporphyrinogen I carboxy-lyase (rxn03384_c0), EC 4.1.1.37
   4 H+ + UroporphyrinogenI ⇌ 4 CO2 + CoproporphyrinogenI  (cytosol)
   Genes: PLIM_RS11780
   KEGG R04972

2. 5-aminolevulinate hydro-lyase (adding 5-aminolevulinate and cyclizing; porphobilinogen-forming) (rxn00029_c0), EC 4.2.1.24
   2 5-Aminolevulinate → 2 H2O + H+ + Porphobilinogen  (cytosol)
   Genes: PLIM_RS08020
   KEGG R00036

3. porphobilinogen:(4-[2-carboxyethyl]-3-[carboxymethyl]pyrrol-2-yl)methyltransferase (hydrolysing) (rxn00060_c0), EC 2.5.1.61, 4.3.1.8
   H2O + 4 Porphobilinogen → 4 NH3 + Hydroxymethylbilane  (cytosol)
   Genes: PLIM_RS16470
   KEGG R00084

4. Hydroxymethylbilane hydro-lyase(cyclizing) (rxn02264_c0), EC 4.2.1.75
   Hydroxymethylbilane ⇌ H2O + UroporphyrinogenIII  (cytosol)
   Genes: PLIM_RS08070
   KEGG R03165

5. Uroporphyrinogen-III carboxy-lyase (rxn02288_c0), EC 4.1.1.37
   4 H+ + UroporphyrinogenIII ⇌ 4 CO2 + CoproporphyrinogenIII  (cytosol)
   Genes: PLIM_RS11780
   KEGG R03197

6. coproporphyrinogen-III:S-adenosyl-L-methionine oxidoreductase(decarboxylating) (rxn04704_c0), EC 1.3.98.3, 1.3.99.22
   2 S-Adenosyl-L-methionine + CoproporphyrinogenIII ⇌ 2 CO2 + 2 L-Methionine + ProtoporphyrinogenIX + 2 5'-Deoxyadenosine  (cytosol)
   Genes: PLIM_RS00725
   KEGG R06895

7. Coproporphyrinogen:oxygen oxidoreductase(decarboxylating) (rxn02303_c0), EC 1.3.3.3
   O2 + 2 H+ + CoproporphyrinogenIII ⇌ 2 H2O + 2 CO2 + ProtoporphyrinogenIX  (cytosol)
   Genes: PLIM_RS03670
   KEGG R03220

8. Protoporphyrinogen-IX:oxygen oxidoreductase (rxn02304_c0), EC 1.3.3.4
   3 O2 + 2 ProtoporphyrinogenIX ⇌ 6 H2O + 2 Protoporphyrin  (cytosol)
   Genes: PLIM_RS11775
   KEGG R03222

9. protoheme ferro-lyase (protoporphyrin-forming) (rxn00224_c0), EC 4.99.1.1
   Protoporphyrin + Fe2+ ⇌ Heme + 2 H+  (cytosol)
   Genes: PLIM_RS09870
   KEGG R00310

10. protoheme IX farnesyltransferase (rxn08707_c0), EC 2.5.1.-
   H2O + Heme + Farnesyldiphosphate ⇌ PPi + H+ + hemeO  (cytosol)
   Genes: PLIM_RS15185
   KEGG R07411

11. (S)-4-Amino-5-oxopentanoate 4,5-aminomutase (rxn01629_c0), EC 5.4.3.8
   5-Aminolevulinate ⇌ L-Glutamate1-semialdehyde  (cytosol)
   Genes: PLIM_RS14120
   KEGG R02272

12. L-glutamate-semialdehyde: NADP+ oxidoreductase(L-glutamyl-tRNA(Glu)-forming) (rxn06591_c0), EC 1.2.1.70
   NADPH + H+ + L-Glutamyl-tRNA-Glu ⇌ NADP + L-Glutamate1-semialdehyde + tRNA-Glu  (cytosol)
   Genes: PLIM_RS06695
   KEGG R04109

13. L-Glutamate:tRNA(Glu) ligase (AMP-forming) (rxn06937_c0), EC 6.1.1.17, 6.1.1.24
   ATP + L-Glutamate + tRNA-Glu → PPi + AMP + H+ + L-Glutamyl-tRNA-Glu  (cytosol)
   Genes: PLIM_RS13670
   KEGG R05578

14. Fe(II):oxygen oxidoreductase (rxn00056_c0), EC 1.16.3.1
   O2 + 4 H+ + 4 Fe2+ ⇌ 2 H2O + 4 fe3  (cytosol)
   Genes: PLIM_RS12750
   KEGG R00078

15. Nicotinate-nucleotide:dimethylbenzimidazole phospho-D-ribosyltransferase (rxn02897_c0), EC 2.4.2.21
   Nicotinate ribonucleotide + Dimethylbenzimidazole ⇌ H+ + Niacin + alpha-Ribazole 5'-phosphate  (cytosol)
   Genes: PLIM_RS05290
   KEGG R04148

16. alpha-ribazole 5-phosphate phosphatase (rxn03150_c0), EC 3.1.3.73
   H2O + alpha-Ribazole 5'-phosphate → Phosphate + alpha-Ribazole  (cytosol)
   Genes: PLIM_RS05300
   KEGG R04594

17. Adenosylcobalamin 5'-phosphate synthase (rxn03538_c0), EC 2.7.8.26
   alpha-Ribazole + Adenosylcobinamide-GDP ⇌ H+ + GMP + Calomide  (cytosol)
   Genes: PLIM_RS05295
   KEGG R05223

18. ATP:cobinamide Cobeta-adenosyltransferase (rxn05029_c0), EC 2.5.1.17
   ATP + H+ + Cobinamide → Triphosphate + Adenosyl cobinamide  (cytosol)
   KEGG R07268

19. Adenosyl cobinamide kinase (rxn03536_c0), EC 2.7.1.156
   ATP + Adenosyl cobinamide → ADP + H+ + Adenosyl cobinamide phosphate  (cytosol)
   KEGG R05221

20. Adenosyl cobinamide phosphate guanyltransferase (rxn03537_c0), EC 2.7.7.62
   GTP + Adenosyl cobinamide phosphate → PPi + H+ + Adenosylcobinamide-GDP  (cytosol)
   KEGG R05222

21. S-Adenosyl-L-methionine:uroporphyrin-III C-methyltransferase (rxn02774_c0), EC 1.3.1.76
   NAD + Precorrin 2 → NADH + 2 H+ + Sirohydrochlorin  (cytosol)
   KEGG R03947

22. S-Adenosyl-L-methionine:uroporphyrin-III C-methyltransferase (rxn02056_c0), EC 4.99.1.4
   Sirohydrochlorin + Fe2+ → 2 H+ + Siroheme  (cytosol)
   KEGG R02864

Genes: PLIM_RS11780, PLIM_RS16470, PLIM_RS08070, PLIM_RS13670, PLIM_RS08020, PLIM_RS14120, PLIM_RS00725, PLIM_RS15185, PLIM_RS05300, PLIM_RS03670, PLIM_RS05295, PLIM_RS11775, PLIM_RS12750, PLIM_RS05290, PLIM_RS06695, PLIM_RS09870